One subsystem of 823.3332 (emmamglass/ProbioticsAndWomensHealth), a genome-scale metabolic model of Parabacteroides distasonis: 13 reactions and 16 genes.
The model file names no subsystems; reactions are grouped by the subsystem or pathway that their identifiers have in BiGG, VMH, KEGG or MetaCyc, so a group may be only a fragment of its pathway.
The model names genes by KEGG entries, such as pdi:BDI_1990. These are probably homologs, not this organism's own genes.

reaction | equation | compartment | EC | gene rule | PMID
CoA:apo-[acyl-carrier-protein] pantetheinephosphotransferase | CoA + apo-ACP ⇌ Adenosine 3-5-bisphosphate + ACP | cytosol | 2.7.8.-, 2.7.8.7 | pdi:BDI_1990 | -
(R)-Pantoate:NADP+ 2-oxidoreductase | Pantoate + NADP ⇌ 2-Dehydropantoate + NADPH + H+ | cytosol | 1.1.1.169 | cni:Calni_0201 or pdi:BDI_1723 or sdz:Asd1617_00381 | -
3-CH3-2-OXOBUTANOATE-OH-CH3-XFER-RXN | H2O + 3-Methyl-2-oxobutanoate + 5-10-Methylenetetrahydrofolate ⇌ Tetrahydrofolate + 2-Dehydropantoate | cytosol | 2.1.2.11 | pdi:BDI_0812 | -
Acetolactate Synthase | 2 Pyruvate + H+ → ALCTT + CO2 | cytosol | 2.2.1.6 | pdi:BDI_2072 or pdi:BDI_2071 | -
2,3-Dihydroxy-3-Methylbutanoate:Nadp+ Oxidoreductase (Isomerizing) | NADPH + H+ + ALCTT ⇌ NADP + 2,3-Dihydroxy-isovalerate | cytosol | 1.1.1.86 | pdi:BDI_2069 | -
2,3-Dihydroxy-3-methylbutanoate hydro-lyase | 2,3-Dihydroxy-isovalerate → H2O + 3-Methyl-2-oxobutanoate | cytosol | 4.2.1.9 | pdi:BDI_2073 or pdi:BDI_0172 | -
ATP:pantothenate 4'-phosphotransferase | Pantetheine + ATP ⇌ Phosphopantetheine + ADP + H+ | cytosol | 2.7.1.33, 2.7.1.34 | pdi:BDI_0179 or pdi:BDI_2301 | -
Pantetheine-Phosphate Adenylyltransferase | Phosphopantetheine + ATP → Dephospho-CoA + PPi | cytosol | 2.7.7.3 | pdi:BDI_3348 | -
Dephospho-Coa Kinase | ATP + Dephospho-CoA → ADP + CoA + H+ | cytosol | 2.7.1.24 | pdt:Prede_1602 or pdi:BDI_1861 | -
ATP:pantothenate 4'-phosphotransferase | ATP + PAN ⇌ ADP + H+ + 4-phosphopantothenate | cytosol | 2.7.1.33 | pdi:BDI_0179 or pdi:BDI_2301 | -
(R)-4'-Phosphopantothenate:L-Cysteine Ligase | 4-phosphopantothenate + CTP + L-Cysteine → PPi + CMP + 2 H+ + (R)-4'-Phosphopantothenoyl-L-cysteine | cytosol | 6.3.2.5 | pdi:BDI_0697 | -
N-[(R)-4'-Phosphopantothenoyl]-L-cysteine carboxy-lyase | (R)-4'-Phosphopantothenoyl-L-cysteine + H+ → CO2 + Phosphopantetheine | cytosol | 4.1.1.36 | pdi:BDI_0697 | -
ATP:pantothenate 4'-phosphotransferase | N-Pantothenoylcysteine + ATP ⇌ ADP + H+ + (R)-4'-Phosphopantothenoyl-L-cysteine | cytosol | 2.7.1.33 | pdi:BDI_0179 or pdi:BDI_2301 | -

Subsystem: Pantothenate and CoA biosynthesis